Pathway: Butanoate metabolism - Klebsiella michiganensis KCTC 1686
KEGG pathway kox00650
Organism: Klebsiella michiganensis KCTC 1686 (Prokaryotes > Bacteria > Enterobacteria > Klebsiella)
Projected from a reference pathway through KEGG orthologs, so not all of it need apply to this organism.
Class: Metabolism > Carbohydrate metabolism

[GABA (gamma-Aminobutyrate) shunt (module M00027, partly present)]
Step 1: L-Glutamate => 4-Aminobutanoate. Reaction R00261. No gene is listed for this step.
Step 2: 4-Aminobutanoate <=> Succinate semialdehyde. 4-Aminobutanoate + 2-Oxoglutarate <=> Succinate semialdehyde + L-Glutamate (R01648, EC 2.6.1.19). Catalysed by 4-aminobutyrate aminotransferase: KOX_04875.
Step 3: Succinate semialdehyde => Succinate. Succinate semialdehyde + NAD+ + H2O <=> Succinate + NADH + H+ (R00713, EC 1.2.1.16, 1.2.1.24). Catalysed by succinate-semialdehyde dehydrogenase / glutarate-semialdehyde dehydrogenase: gabD (KOX_11825), KOX_09980, KOX_24465; succinate-semialdehyde dehydrogenase: KOX_21255. Alternatively: Succinate semialdehyde + NADP+ + H2O <=> Succinate + NADPH + H+ (R00714, EC 1.2.1.16, 1.2.1.79). Catalysed by succinate-semialdehyde dehydrogenase / glutarate-semialdehyde dehydrogenase: gabD, KOX_09980, KOX_24465; succinate-semialdehyde dehydrogenase: KOX_21255.

[Further reactions]
  Acetyl-CoA <=> Acetoacetyl-CoA. 2 Acetyl-CoA <=> CoA + Acetoacetyl-CoA (R00238, EC 2.3.1.9). Catalysed by acetyl-CoA C-acetyltransferase: KOX_01800, KOX_02110, KOX_02020.
  Succinate <=> Fumarate. Quinone + Succinate <=> Hydroquinone + Fumarate (R02164, EC 1.3.5.1). Catalysed by succinate dehydrogenase flavoprotein subunit: sdhA (KOX_14580); succinate dehydrogenase iron-sulfur subunit: sdhB (KOX_14585); succinate dehydrogenase cytochrome b subunit: sdhC (KOX_14570); succinate dehydrogenase membrane anchor subunit: sdhD (KOX_14575); succinate dehydrogenase flavoprotein subunit: KOX_08775; succinate dehydrogenase iron-sulfur subunit: KOX_08770; succinate dehydrogenase subunit C: KOX_08765; succinate dehydrogenase subunit D: KOX_08760.
  (R)-Malate <=> Pyruvate. (R)-Malate + NAD+ <=> Pyruvate + CO2 + NADH + H+ (R00215, EC 1.1.1.83). Catalysed by tartrate dehydrogenase/decarboxylase / D-malate dehydrogenase: KOX_16905.
  Pyruvate => Acetyl-CoA. Acetyl-CoA + Formate <=> CoA + Pyruvate (R00212, EC 2.3.1.54). Catalysed by formate C-acetyltransferase: KOX_15975.
  Pyruvate => (S)-2-Acetolactate. (S)-2-Acetolactate + CO2 <=> 2 Pyruvate (R00226, EC 2.2.1.6). Catalysed by acetolactate synthase I/II/III large subunit: KOX_07445, KOX_06430, KOX_10865, KOX_22370; acetolactate synthase I/III small subunit: KOX_06425, ilvH (KOX_10870); acetolactate synthase II small subunit: ilvM (KOX_07450).
  (S)-2-Acetolactate => (R)-Acetoin. (S)-2-Acetolactate <=> (R)-Acetoin + CO2 (R02948, EC 4.1.1.5). Catalysed by acetolactate decarboxylase: KOX_22365.
  (R)-Acetoin <=> (R,R)-Butane-2,3-diol. (R,R)-Butane-2,3-diol + NAD+ <=> (R)-Acetoin + NADH + H+ (R02946, EC 1.1.1.4). Catalysed by meso-butanediol dehydrogenase / (S,S)-butanediol dehydrogenase / diacetyl reductase: KOX_01940, KOX_22375, KOX_13840.
  Diacetyl => (R)-Acetoin. (R)-Acetoin + NAD+ <=> Diacetyl + NADH + H+ (R02855, EC 1.1.1.303). Catalysed by meso-butanediol dehydrogenase / (S,S)-butanediol dehydrogenase / diacetyl reductase: KOX_01940, KOX_22375, KOX_13840.
  Diacetyl => (S)-Acetoin. Diacetyl + NADH + H+ <=> (S)-Acetoin + NAD+ (R09078, EC 1.1.1.304). Catalysed by meso-butanediol dehydrogenase / (S,S)-butanediol dehydrogenase / diacetyl reductase: KOX_01940, KOX_22375, KOX_13840.
  (S)-Acetoin <=> (S,S)-Butane-2,3-diol. (S,S)-Butane-2,3-diol + NAD+ <=> (S)-Acetoin + NADH + H+ (R03707, EC 1.1.1.76). Catalysed by meso-butanediol dehydrogenase / (S,S)-butanediol dehydrogenase / diacetyl reductase: KOX_01940, KOX_22375, KOX_13840.
  Pyruvate => Acetyl-CoA. 2 Reduced ferredoxin + Acetyl-CoA + CO2 + 2 H+ <=> 2 Oxidized ferredoxin + Pyruvate + CoA (R01196, EC 1.2.7.1). Catalysed by pyruvate-ferredoxin/flavodoxin oxidoreductase: KOX_24915, KOX_19080.
  Butanal => Butanoyl-CoA. Butanal + CoA + NAD+ <=> Butanoyl-CoA + NADH + H+ (R01172, EC 1.2.1.10). Catalysed by acetaldehyde dehydrogenase (acetylating): KOX_09785; acetaldehyde dehydrogenase / alcohol dehydrogenase: KOX_23025; acetaldehyde dehydrogenase: KOX_22675.
  Crotonoyl-CoA <=> (S)-3-Hydroxybutanoyl-CoA. (S)-3-Hydroxybutanoyl-CoA <=> Crotonoyl-CoA + H2O (R03026, EC 4.2.1.17). Catalysed by enoyl-CoA hydratase: KOX_19445; 3-hydroxyacyl-CoA dehydrogenase / enoyl-CoA hydratase / 3-hydroxybutyryl-CoA epimerase: fadJ (KOX_26655); 3-hydroxyacyl-CoA dehydrogenase / enoyl-CoA hydratase / 3-hydroxybutyryl-CoA epimerase / enoyl-CoA isomerase: fadB (KOX_07835).
  (S)-3-Hydroxybutanoyl-CoA <=> Acetoacetyl-CoA. (S)-3-Hydroxybutanoyl-CoA + NAD+ <=> Acetoacetyl-CoA + NADH + H+ (R01975, EC 1.1.1.35). Catalysed by 3-hydroxyacyl-CoA dehydrogenase / enoyl-CoA hydratase / 3-hydroxybutyryl-CoA epimerase: fadJ; 3-hydroxyacyl-CoA dehydrogenase / enoyl-CoA hydratase / 3-hydroxybutyryl-CoA epimerase / enoyl-CoA isomerase: fadB.
  (S)-3-Hydroxybutanoyl-CoA <=> Acetoacetyl-CoA. (S)-3-Hydroxybutanoyl-CoA + NADP+ <=> Acetoacetyl-CoA + NADPH + H+ (R01976, EC 1.1.1.157). Catalysed by 3-hydroxybutyryl-CoA dehydrogenase: KOX_19455.
  (S)-3-Hydroxybutanoyl-CoA <=> (R)-3-Hydroxybutanoyl-CoA (R03276, EC 5.1.2.3). Catalysed by 3-hydroxyacyl-CoA dehydrogenase / enoyl-CoA hydratase / 3-hydroxybutyryl-CoA epimerase: fadJ; 3-hydroxyacyl-CoA dehydrogenase / enoyl-CoA hydratase / 3-hydroxybutyryl-CoA epimerase / enoyl-CoA isomerase: fadB.
  Glutaconyl-1-CoA => Crotonoyl-CoA. Glutaconyl-1-CoA <=> Crotonoyl-CoA + CO2 (R03028, EC 1.3.8.6, 7.2.4.5). Catalysed by carboxybiotin decarboxylase: KOX_03945, KOX_10605.
  meso-2,3-Butanediol <=> (R)-Acetoin. meso-2,3-Butanediol + NAD+ <=> (R)-Acetoin + NADH + H+ (R10505, EC 1.1.1.-). Catalysed by meso-butanediol dehydrogenase / (S,S)-butanediol dehydrogenase / diacetyl reductase: KOX_01940, KOX_22375, KOX_13840.
